Transport [c, er] in Saccharomyces cerevisiae S288C
Subsystem of The Consensus Genome-Scale Metabolic Model of Yeast (hongzhonglu/digital_cell_course), a genome-scale metabolic model of Saccharomyces cerevisiae S288C. It holds 27 reactions and 3 genes.

- 1D-myo-inositol 1-phosphate [endoplasmic reticulum] <=> 1D-myo-inositol 1-phosphate [cytoplasm]. 1D-myo-inositol 1-phosphate transport, no gene assigned.
- ADP [cytoplasm] <=> ADP [endoplasmic reticulum]. ADP transport, no gene assigned.
- ATP [cytoplasm] <=> ATP [endoplasmic reticulum]. ATP transport, no gene assigned.
- CO2 [cytoplasm] <=> CO2 [endoplasmic reticulum]. CO2 transport, no gene assigned.
- CoA [cytoplasm] <=> CoA [endoplasmic reticulum]. coenzyme A transport, no gene assigned.
- dolichyl phosphate [cytoplasm] <=> dolichyl phosphate [endoplasmic reticulum]. dolichol phosphate transport, no gene assigned.
- ergosta-5,7,22,24(28)-tetraen-3beta-ol [cytoplasm] <=> ergosta-5,7,22,24(28)-tetraen-3beta-ol [endoplasmic reticulum]. ergosta-5,6,22,24,(28)-tetraen-3beta-ol transport, no gene assigned.
- ergosterol [endoplasmic reticulum] <=> ergosterol [cytoplasm]. ergosterol transport, no gene assigned.
- H+ [cytoplasm] <=> H+ [endoplasmic reticulum]. H+ diffusion, no gene assigned.
- hexacosanoyl-CoA [cytoplasm] <=> hexacosanoyl-CoA [endoplasmic reticulum]. hexacosanoyl-CoA transport, no gene assigned.
- mannan [cytoplasm] <=> mannan [endoplasmic reticulum]. mannan transport, no gene assigned.
- NADP(+) [cytoplasm] <=> NADP(+) [endoplasmic reticulum]. NADP(+) transport, no gene assigned.
- NADPH [cytoplasm] <=> NADPH [endoplasmic reticulum]. NADPH transport, no gene assigned.
- oxygen [cytoplasm] <=> oxygen [endoplasmic reticulum]. O2 transport, no gene assigned.
- palmitoyl-CoA [cytoplasm] <=> palmitoyl-CoA [endoplasmic reticulum]. palmitoyl-CoA transport, no gene assigned.
- squalene [cytoplasm] <=> squalene [endoplasmic reticulum]. squalene transport, no gene assigned.
- (S)-2,3-epoxysqualene [endoplasmic reticulum] <=> (S)-2,3-epoxysqualene [cytoplasm]. squalene-2,3-epoxide transport, no gene assigned.
- tetracosanoyl-CoA [cytoplasm] <=> tetracosanoyl-CoA [endoplasmic reticulum]. tetracosanoyl-CoA transport, no gene assigned.
- H2O [cytoplasm] <=> H2O [endoplasmic reticulum]. water diffusion, encoded by AQY2 [YLL052C] or AQY1 [YPR192W].
- long-chain base backbone [endoplasmic reticulum] => long-chain base backbone [cytoplasm]. long-chain base transport, no gene assigned. pseudo-reaction part of the SLIMEr formalism (PR #112); units in mg/gDWh
- long-chain base phosphate backbone [endoplasmic reticulum] => long-chain base phosphate backbone [cytoplasm]. long-chain base phosphate transport, no gene assigned. pseudo-reaction part of the SLIMEr formalism (PR #112); units in mg/gDWh
- ATP [cytoplasm] + H2O [cytoplasm] + Mn(2+) [cytoplasm] <=> ADP [cytoplasm] + H+ [cytoplasm] + phosphate [cytoplasm] + Mn(2+) [endoplasmic reticulum]. Manganese-transporting ATPase 1 (EC 3.6.3.-), encoded by SPF1 [YEL031W]. added after new annotation (PR #142)
- acetate [cytoplasm] <=> acetate [endoplasmic reticulum]. acetate transport, no gene assigned. added after Gapfilling (PR #185); rhea:27814; unknown transporter
- H+ [cytoplasm] + O-phosphoethanolamine [cytoplasm] <=> H+ [endoplasmic reticulum] + O-phosphoethanolamine [endoplasmic reticulum]. O-phosphoethanolamine transport, no gene assigned. added after Gapfilling (PR #185); seed:rxn05716; unknown transporter
- UMP [cytoplasm] <=> UMP [endoplasmic reticulum]. UMP transport, no gene assigned. added after Gapfilling (PR #185); rhea:27926; unknown transporter
- glutathione [cytoplasm] <=> glutathione [endoplasmic reticulum]. glutathione transport, no gene assigned. added after Gapfilling (PR #185); seed:rxn08677; unknown transporter
- UDP-D-glucose [cytoplasm] <=> UDP-D-glucose [endoplasmic reticulum]. UDP-D-glucose transport, no gene assigned. added after Gapfilling (PR #185); seed:rxn09353; unknown transporter

Genes: AQY2, AQY1, SPF1